# Metabolic pathways - Nitratireductor thuwali (part 8 of 8)
KEGG pathway ntu01100
Organism: Nitratireductor thuwali (Prokaryotes > Bacteria > Alphaproteobacteria > Nitratireductor)
Projected from a reference pathway through KEGG orthologs, so not all of it need apply to this organism.

[Further reactions]
- L-Asparagine <=> L-Aspartate. ATP + L-Aspartate + L-Glutamine + H2O <=> AMP + Diphosphate + L-Asparagine + L-Glutamate (R00578, EC 6.3.5.4). Catalysed by asparagine synthase (glutamine-hydrolysing): asnB_1 (NTH_02574).
- ITP <=> IMP. ITP + H2O <=> IMP + Diphosphate (R00720, EC 3.6.1.66). Catalysed by XTP/dITP diphosphohydrolase: NTH_02392; nucleoside triphosphate diphosphatase: mazG.
- ITP <=> IDP. ATP + IDP <=> ADP + ITP (R00722, EC 2.7.4.6). Catalysed by nucleoside-diphosphate kinase: ndk.
- Ethanol <=> Acetaldehyde. Ethanol + NAD+ <=> Acetaldehyde + NADH + H+ (R00754, EC 1.1.1.1). Catalysed by S-(hydroxymethyl)glutathione dehydrogenase / alcohol dehydrogenase: flhA_1.
- Mannitol <=> D-Fructose. Mannitol + NAD+ <=> D-Fructose + NADH + H+ (R00868, EC 1.1.1.67). Catalysed by mannitol 2-dehydrogenase: mtlK (NTH_02689).
- D-Sorbitol <=> D-Fructose. D-Sorbitol + NAD+ <=> D-Fructose + NADH + H+ (R00875, EC 1.1.1.-). Catalysed by galactitol 2-dehydrogenase / sorbitol dehydrogenase: polS, tsaC1_2.
- D-Ribose <=> D-Ribose 5-phosphate. ATP + D-Ribose <=> ADP + D-Ribose 5-phosphate (R01051, EC 2.7.1.15). Catalysed by ribokinase: rbsK (NTH_02425).
- O-Acetyl-L-homoserine <=> L-Homocysteine. O-Acetyl-L-homoserine + Hydrogen sulfide <=> L-Homocysteine + Acetate (R01287, EC 2.5.1.49). Catalysed by O-acetylhomoserine (thiol)-lyase: mgl.
- Acyl-[acyl-carrier protein] <=> trans-2,3-Dehydroacyl-[acyl-carrier protein]. Acyl-[acyl-carrier protein] + NADP+ <=> trans-2,3-Dehydroacyl-[acyl-carrier protein] + NADPH + H+ (R01404, EC 1.3.1.10). Catalysed by enoyl-[acyl-carrier protein] reductase I: fabI_1, fabI_2.
- 5-Methylcytosine <=> Thymine. 5-Methylcytosine + H2O <=> Thymine + Ammonia (R01411, EC 3.5.4.1). Catalysed by cytosine/creatinine deaminase: codA.
- 1,4-beta-D-Xylan <=> D-Xylose. D-Xylose + 1,4-beta-D-Xylan <=> 1,4-beta-D-Xylan + H2O (R01433, EC 3.2.1.37). Catalysed by xylan 1,4-beta-xylosidase: xynB (NTH_03069).
- D-Xylonate <=> 2-Dehydro-3-deoxy-D-xylonate. D-Xylonate <=> 2-Dehydro-3-deoxy-D-xylonate + H2O (R02429, EC 4.2.1.82). Catalysed by xylonate dehydratase: araC_1 (NTH_00679).
- D-Xylose <=> D-Xylulose (R01432, EC 5.3.1.5). Catalysed by xylose isomerase: xylA.
- Cob(I)alamin <=> Cobamide coenzyme. ATP + Cob(I)alamin <=> Triphosphate + Cobamide coenzyme (R01492, EC 2.5.1.17). Catalysed by cob(I)alamin adenosyltransferase: NTH_01596; cob(I)alamin adenosyltransferase: cobO.
- Deoxycytidine <=> dCMP. dCMP + H2O <=> Deoxycytidine + Orthophosphate (R01664, EC 3.1.3.5, 3.1.3.89). Catalysed by 5'/3'-nucleotidase: surE_1, surE_2; 5'-nucleotidase: NTH_03490; 5'-nucleotidase / UDP-sugar diphosphatase: yfkN_1.
- Pyridoxal <=> Pyridoxamine. Pyridoxamine + H2O + Oxygen <=> Pyridoxal + Ammonia + Hydrogen peroxide (R01710, EC 1.4.3.5). Catalysed by pyridoxamine 5'-phosphate oxidase: pdxH.
- Pyridoxal <=> Pyridoxine. Pyridoxine + Oxygen <=> Pyridoxal + Hydrogen peroxide (R01711, EC 1.4.3.5). Catalysed by pyridoxamine 5'-phosphate oxidase: pdxH.
- (R)-S-Lactoylglutathione <=> (R)-Lactate. (R)-S-Lactoylglutathione + H2O <=> Glutathione + (R)-Lactate (R01736, EC 3.1.2.6). Catalysed by hydroxyacylglutathione hydrolase: NTH_00771, gloB_1 (NTH_01637).
- 2-Keto-D-gluconic acid <=> D-Gluconic acid. D-Gluconic acid + FAD <=> 2-Keto-D-gluconic acid + FADH2 (R01741, EC 1.1.99.3). Catalysed by gluconate 2-dehydrogenase alpha chain: NTH_00925; gluconate 2-dehydrogenase gamma chain: NTH_00926.
- O-Acetyl-L-homoserine <=> L-Homoserine. Acetyl-CoA + L-Homoserine <=> CoA + O-Acetyl-L-homoserine (R01776, EC 2.3.1.31). Catalysed by homoserine O-acetyltransferase/O-succinyltransferase: metX.
- Quinate <=> 3-Dehydroquinate. Quinate + NAD+ <=> 3-Dehydroquinate + NADH + H+ (R01872, EC 1.1.1.24). Catalysed by quinate/shikimate dehydrogenase (NAD+): aroE_1.
- D-Glucosamine <=> D-Glucosamine 6-phosphate. ATP + D-Glucosamine <=> ADP + D-Glucosamine 6-phosphate (R01961, EC 2.7.1.8). Catalysed by glucosamine kinase: gspK (NTH_01235).
- O-Acetyl-L-homoserine <=> L-Homocysteine. O-Acetyl-L-homoserine + Thiosulfate + Thioredoxin + H+ <=> L-Homocysteine + Sulfite + Thioredoxin disulfide + Acetate (R02026). Catalysed by O-acetylhomoserine (thiol)-lyase: mgl.
- Imidazole-4-acetaldehyde <=> Imidazole-4-acetate. Imidazole-4-acetaldehyde + NAD+ + H2O <=> Imidazole-4-acetate + NADH + H+ (R04065, EC 1.2.1.3). Catalysed by aldehyde dehydrogenase (NAD+): betB_1, aldB.
- N-Methylhistamine <=> Methylimidazole acetaldehyde. N-Methylhistamine + H2O + Oxygen <=> Methylimidazole acetaldehyde + Ammonia + Hydrogen peroxide (R04674, EC 1.4.3.4). Catalysed by monoamine oxidase: rebO.
- Nicotinamide-beta-riboside <=> Nicotinamide. Nicotinamide-beta-riboside + Orthophosphate <=> Nicotinamide + alpha-D-Ribose 1-phosphate (R02294, EC 2.4.2.1). Catalysed by purine-nucleoside phosphorylase: punA.
- Nicotinamide-beta-riboside <=> Nicotinamide D-ribonucleotide. Nicotinamide D-ribonucleotide + H2O <=> Nicotinamide-beta-riboside + Orthophosphate (R02323, EC 3.1.3.5). Catalysed by 5'/3'-nucleotidase: surE_1, surE_2; 5'-nucleotidase / UDP-sugar diphosphatase: yfkN_1.
- Nicotinamide D-ribonucleotide <=> NAD+. NAD+ + H2O <=> AMP + Nicotinamide D-ribonucleotide (R00103, EC 3.6.1.22, 3.6.1.9). Catalysed by NAD+ diphosphatase: nudC; nucleoside triphosphate diphosphatase: mazG.
- Nicotinamide D-ribonucleotide <=> NAD+. ATP + Nicotinamide D-ribonucleotide <=> Diphosphate + NAD+ (R00137, EC 2.7.7.18). Catalysed by nicotinate-nucleotide adenylyltransferase: nadD.
- Nicotinamide D-ribonucleotide <=> Nicotinate D-ribonucleotide. Nicotinamide D-ribonucleotide + H2O <=> Nicotinate D-ribonucleotide + Ammonia (R02322, EC 3.5.1.42). Catalysed by nicotinamide-nucleotide amidase: pncC (NTH_03951).
- L-Rhamnose <=> L-Rhamnulose (R02437, EC 5.3.1.14). Catalysed by L-rhamnose isomerase / sugar isomerase: NTH_02584.
- 2-Dehydro-3-deoxy-L-rhamnonate <=> 2,4-Diketo-3-deoxy-L-fuconate. 2-Dehydro-3-deoxy-L-rhamnonate + NAD+ <=> 2,4-Diketo-3-deoxy-L-fuconate + NADH + H+ (R11339, EC 1.1.1.401). Catalysed by 2-dehydro-3-deoxy-L-rhamnonate dehydrogenase (NAD+): fabG_2 (NTH_00683).
- Deoxycytidine <=> Deoxyuridine. Deoxycytidine + H2O <=> Deoxyuridine + Ammonia (R02485, EC 3.5.4.5). Catalysed by cytidine deaminase: cdd.
- Deoxyuridine <=> dUMP. ATP + Deoxyuridine <=> ADP + dUMP (R02099, EC 2.7.1.21). Catalysed by thymidine kinase: tdk.
- Deoxyuridine <=> dUMP. dUMP + H2O <=> Deoxyuridine + Orthophosphate (R02102, EC 3.1.3.5, 3.1.3.89). Catalysed by 5'/3'-nucleotidase: surE_1, surE_2; 5'-nucleotidase: NTH_03490; 5'-nucleotidase / UDP-sugar diphosphatase: yfkN_1.
- Deoxyuridine <=> Uracil. Deoxyuridine + Orthophosphate <=> Uracil + 2-Deoxy-D-ribose 1-phosphate (R02484, EC 2.4.2.4, 2.4.2.1). Catalysed by thymidine phosphorylase: deoA; purine-nucleoside phosphorylase: punA.
- (R)-Lactaldehyde <=> Methylglyoxal. (R)-Lactaldehyde + NAD+ <=> Methylglyoxal + NADH + H+ (R02527, EC 1.1.1.79). Catalysed by glyoxylate/hydroxypyruvate reductase: ghrA_1, ghrA_2.
- (R)-S-Lactoylglutathione <=> Methylglyoxal. (R)-S-Lactoylglutathione <=> Glutathione + Methylglyoxal (R02530, EC 4.4.1.5). Catalysed by lactoylglutathione lyase: NTH_02875, gloA (NTH_04106).
- beta-D-Fructose 6-phosphate <=> alpha-D-Glucose 6-phosphate. alpha-D-Glucose 6-phosphate <=> beta-D-Fructose 6-phosphate (R02740, EC 5.3.1.9). Catalysed by glucose-6-phosphate isomerase: pgi.
- 2-Deoxy-D-ribose 1-phosphate <=> 2-Deoxy-D-ribose 5-phosphate (R02749, EC 5.4.2.7). Catalysed by phosphopentomutase: deoB.
- 2-Deoxy-D-ribose 5-phosphate <=> D-Glyceraldehyde 3-phosphate. 2-Deoxy-D-ribose 5-phosphate <=> D-Glyceraldehyde 3-phosphate + Acetaldehyde (R01066, EC 4.1.2.4). Catalysed by deoxyribose-phosphate aldolase: deoC (NTH_04159).
- 2-Deoxy-D-ribose 5-phosphate <=> Deoxyribose. 2-Deoxy-D-ribose 5-phosphate + ADP <=> Deoxyribose + ATP (R02750, EC 2.7.1.15). Catalysed by ribokinase: rbsK.
- 3-Oxoacyl-[acyl-carrier protein] <=> (3R)-3-Hydroxyacyl-[acyl-carrier protein]. (3R)-3-Hydroxyacyl-[acyl-carrier protein] + NADP+ <=> 3-Oxoacyl-[acyl-carrier protein] + NADPH + H+ (R02767, EC 1.1.1.100). Catalysed by 3-oxoacyl-[acyl-carrier protein] reductase: fabG_1, fabG_3, tsaC1_3, fabG_7, bdcA, fabG_8.
- (3R)-3-Hydroxyacyl-[acyl-carrier protein] <=> trans-2,3-Dehydroacyl-[acyl-carrier protein]. (3R)-3-Hydroxyacyl-[acyl-carrier protein] <=> trans-2,3-Dehydroacyl-[acyl-carrier protein] + H2O (R10208, EC 4.2.1.59). Catalysed by 3-hydroxyacyl-[acyl-carrier protein] dehydratase / trans-2-decenoyl-[acyl-carrier protein] isomerase: fabA; 3-hydroxyacyl-[acyl-carrier-protein] dehydratase: fabZ.
- UDP-N-acetylmuramoyl-L-alanine <=> UDP-N-acetylmuramoyl-L-alanyl-D-glutamate. ATP + UDP-N-acetylmuramoyl-L-alanine + D-Glutamate <=> ADP + Orthophosphate + UDP-N-acetylmuramoyl-L-alanyl-D-glutamate (R02783, EC 6.3.2.9). Catalysed by UDP-N-acetylmuramoylalanine--D-glutamate ligase: murD (NTH_00583).
- UDP-N-acetylmuramoyl-L-alanyl-gamma-D-glutamyl-L-lysine <=> UDPMurNAc(oyl-L-Ala-D-gamma-Glu-L-Lys-D-Ala-D-Ala). ATP + UDP-N-acetylmuramoyl-L-alanyl-gamma-D-glutamyl-L-lysine + D-Alanyl-D-alanine <=> ADP + Orthophosphate + UDPMurNAc(oyl-L-Ala-D-gamma-Glu-L-Lys-D-Ala-D-Ala) (R04573, EC 6.3.2.10). Catalysed by UDP-N-acetylmuramoyl-tripeptide--D-alanyl-D-alanine ligase: murF_1.
- UDPMurNAc(oyl-L-Ala-D-gamma-Glu-L-Lys-D-Ala-D-Ala) <=> MurAc(oyl-L-Ala-D-gamma-Glu-L-Lys-D-Ala-D-Ala)-diphospho-undecaprenol. UDPMurNAc(oyl-L-Ala-D-gamma-Glu-L-Lys-D-Ala-D-Ala) + di-trans,poly-cis-Undecaprenyl phosphate <=> UMP + MurAc(oyl-L-Ala-D-gamma-Glu-L-Lys-D-Ala-D-Ala)-diphospho-undecaprenol (R05629, EC 2.7.8.13). Catalysed by phospho-N-acetylmuramoyl-pentapeptide-transferase: mraY.
- MurAc(oyl-L-Ala-D-gamma-Glu-L-Lys-D-Ala-D-Ala)-diphospho-undecaprenol <=> Undecaprenyl-diphospho-N-acetylmuramoyl-(N-acetylglucosamine)-L-alanyl-gamma-D-glutamyl-L-lysyl-D-alanyl-D-alanine. MurAc(oyl-L-Ala-D-gamma-Glu-L-Lys-D-Ala-D-Ala)-diphospho-undecaprenol + UDP-N-acetyl-alpha-D-glucosamine <=> Undecaprenyl-diphospho-N-acetylmuramoyl-(N-acetylglucosamine)-L-alanyl-gamma-D-glutamyl-L-lysyl-D-alanyl-D-alanine + UDP (R05662, EC 2.4.1.227). Catalysed by UDP-N-acetylglucosamine--N-acetylmuramyl-(pentapeptide) pyrophosphoryl-undecaprenol N-acetylglucosamine transferase: murG.
- XTP <=> Xanthosine 5'-phosphate. XTP + H2O <=> Xanthosine 5'-phosphate + Diphosphate (R02720, EC 3.6.1.66). Catalysed by XTP/dITP diphosphohydrolase: NTH_02392.
- 5-Hydroxyindoleacetaldehyde <=> Serotonin. Serotonin + H2O + Oxygen <=> 5-Hydroxyindoleacetaldehyde + Ammonia + Hydrogen peroxide (R02908, EC 1.4.3.4). Catalysed by monoamine oxidase: rebO.
- Pantetheine <=> Pantetheine 4'-phosphate. ATP + Pantetheine <=> ADP + Pantetheine 4'-phosphate (R02971, EC 2.7.1.33). Catalysed by type I pantothenate kinase: coaA_1.
- UDP-N-acetylmuramoyl-L-alanine <=> UDP-N-acetylmuramate. ATP + UDP-N-acetylmuramate + L-Alanine <=> ADP + Orthophosphate + UDP-N-acetylmuramoyl-L-alanine (R03193, EC 6.3.2.8). Catalysed by UDP-N-acetylmuramate--alanine ligase: murC (NTH_00580).
- 4-Trimethylammoniobutanal <=> 4-Trimethylammoniobutanoate. 4-Trimethylammoniobutanal + NAD+ + H2O <=> 4-Trimethylammoniobutanoate + NADH + H+ (R03283, EC 1.2.1.3). Catalysed by aldehyde dehydrogenase (NAD+): betB_1, aldB.
- 2-Carboxy-2,5-dihydro-5-oxofuran-2-acetate <=> 3-Carboxy-cis,cis-muconate (R03307, EC 5.5.1.2). Catalysed by 3-carboxy-cis,cis-muconate cycloisomerase: pcaB (NTH_00643).
- 3-Carboxy-cis,cis-muconate <=> 3,4-Dihydroxybenzoate. 3,4-Dihydroxybenzoate + Oxygen <=> 3-Carboxy-cis,cis-muconate (R01631, EC 1.13.11.3). Catalysed by protocatechuate 3,4-dioxygenase, alpha subunit: pcaG (NTH_00642); protocatechuate 3,4-dioxygenase, beta subunit: pcaH (NTH_00641).
- 2',3'-Cyclic AMP <=> 3'-AMP. 2',3'-Cyclic AMP + H2O <=> 3'-AMP (R03537, EC 3.1.4.16). Catalysed by 2',3'-cyclic-nucleotide 2'-phosphodiesterase / 3'-nucleotidase: yfkN_2 (NTH_03790); 2',3'-cyclic-nucleotide 2'-phosphodiesterase: NTH_01741.
- 3'-AMP <=> Adenosine. 3'-AMP + H2O <=> Adenosine + Orthophosphate (R01562, EC 3.1.3.6). Catalysed by 2',3'-cyclic-nucleotide 2'-phosphodiesterase / 3'-nucleotidase: yfkN_2; 5'/3'-nucleotidase: surE_1, surE_2.
- 2',3'-Cyclic UMP <=> 3'-UMP. 2',3'-Cyclic UMP + H2O <=> 3'-UMP (R03538, EC 3.1.4.16). Catalysed by 2',3'-cyclic-nucleotide 2'-phosphodiesterase / 3'-nucleotidase: yfkN_2; 2',3'-cyclic-nucleotide 2'-phosphodiesterase: NTH_01741.
- 3'-UMP <=> Uridine. 3'-UMP + H2O <=> Uridine + Orthophosphate (R01877, EC 3.1.3.6). Catalysed by 2',3'-cyclic-nucleotide 2'-phosphodiesterase / 3'-nucleotidase: yfkN_2; 5'/3'-nucleotidase: surE_1, surE_2.
- Carbamate <=> Carbamoyl phosphate. ATP + Carbamate <=> ADP + Carbamoyl phosphate (R01395, EC 6.3.5.5). Catalysed by carbamoyl-phosphate synthase large subunit: carB; carbamoyl-phosphate synthase small subunit: carA.
- L-Selenocysteine <=> L-Alanine + Hydrogen selenide. L-Selenocysteine + Reduced acceptor <=> Hydrogen selenide + L-Alanine + Acceptor (R03599, EC 4.4.1.16). Catalysed by cysteine desulfurase / selenocysteine lyase: csd_2 (NTH_03854).
- 2-Dehydro-3-deoxy-L-fuconate <=> L-Fuconate. L-Fuconate <=> 2-Dehydro-3-deoxy-L-fuconate + H2O (R03688, EC 4.2.1.68). Catalysed by L-fuconate dehydratase: NTH_04306.
- Aminoacetone <=> Methylglyoxal. Aminoacetone + H2O + Oxygen <=> Methylglyoxal + Ammonia + Hydrogen peroxide (R02529, EC 1.4.3.4). Catalysed by monoamine oxidase: rebO.
- Phylloquinone <=> Phylloquinol. Phylloquinone + NADH + H+ <=> Phylloquinol + NAD+ (R03816, EC 1.6.5.2). Catalysed by NAD(P)H dehydrogenase (quinone): pnpB, NTH_03770; NAD(P)H dehydrogenase (quinone): qorB_1, qorB_2, qorB_3.
- Glutaminyl-tRNA <=> L-Glutamyl-tRNA(Gln). Glutaminyl-tRNA + L-Glutamate + Orthophosphate + ADP <=> L-Glutamyl-tRNA(Gln) + L-Glutamine + ATP + H2O (R03905, EC 6.3.5.7). Catalysed by aspartyl-tRNA(Asn)/glutamyl-tRNA(Gln) amidotransferase subunit A: gatA (NTH_00259); aspartyl-tRNA(Asn)/glutamyl-tRNA(Gln) amidotransferase subunit B: gatB_2 (NTH_04090); aspartyl-tRNA(Asn)/glutamyl-tRNA(Gln) amidotransferase subunit C: gatC_1 (NTH_00261).
- 2',3'-Cyclic CMP <=> 3'-CMP. 2',3'-Cyclic CMP + H2O <=> 3'-CMP (R03929, EC 3.1.4.16). Catalysed by 2',3'-cyclic-nucleotide 2'-phosphodiesterase / 3'-nucleotidase: yfkN_2; 2',3'-cyclic-nucleotide 2'-phosphodiesterase: NTH_01741.
- 3'-CMP <=> Cytidine. 3'-CMP + H2O <=> Cytidine + Orthophosphate (R02370, EC 3.1.3.6). Catalysed by 2',3'-cyclic-nucleotide 2'-phosphodiesterase / 3'-nucleotidase: yfkN_2; 5'/3'-nucleotidase: surE_1, surE_2.
- 2-Hydroxyglutarate <=> 2-Hydroxyglutaryl-CoA. Acetyl-CoA + 2-Hydroxyglutarate <=> Acetate + 2-Hydroxyglutaryl-CoA (R04000, EC 2.8.3.12). Catalysed by glutaconate CoA-transferase, subunit A: catI (NTH_01396); glutaconate CoA-transferase, subunit B: catJ (NTH_01397).
- 3-Hydroxyisovaleryl-CoA <=> 3-Methylcrotonyl-CoA. 3-Hydroxyisovaleryl-CoA <=> 3-Methylcrotonyl-CoA + H2O (R04137, EC 4.2.1.17). Catalysed by enoyl-CoA hydratase: echA8_1; 3-hydroxyacyl-CoA dehydrogenase / enoyl-CoA hydratase / 3-hydroxybutyryl-CoA epimerase: fadJ_1, fadJ_2.
- alpha-D-Galactosyl-(1->4)-beta-D-galactosyl-(1->4)-beta-D-glucosyl-(1<->1)-ceramide <=> Lactosylceramide. alpha-D-Galactosyl-(1->4)-beta-D-galactosyl-(1->4)-beta-D-glucosyl-(1<->1)-ceramide + H2O <=> D-Galactose + Lactosylceramide (R03618, EC 3.2.1.22). Catalysed by alpha-galactosidase: melA.
- (2S,3S)-3-Hydroxy-2-methylbutanoyl-CoA <=> 2-Methylacetoacetyl-CoA. (2S,3S)-3-Hydroxy-2-methylbutanoyl-CoA + NAD+ <=> 2-Methylacetoacetyl-CoA + NADH + H+ (R04203, EC 1.1.1.35). Catalysed by 3-hydroxyacyl-CoA dehydrogenase / enoyl-CoA hydratase / 3-hydroxybutyryl-CoA epimerase: fadJ_1, fadJ_2.
- (2S,3S)-3-Hydroxy-2-methylbutanoyl-CoA <=> 2-Methylbut-2-enoyl-CoA. (2S,3S)-3-Hydroxy-2-methylbutanoyl-CoA <=> 2-Methylbut-2-enoyl-CoA + H2O (R04204, EC 4.2.1.17). Catalysed by enoyl-CoA hydratase: echA8_1; 3-hydroxyacyl-CoA dehydrogenase / enoyl-CoA hydratase / 3-hydroxybutyryl-CoA epimerase: fadJ_1, fadJ_2.
- 2-Methylbut-2-enoyl-CoA <=> (S)-2-Methylbutanoyl-CoA. (S)-2-Methylbutanoyl-CoA + Acceptor <=> 2-Methylbut-2-enoyl-CoA + Reduced acceptor (R03172, EC 1.3.8.7). Catalysed by acyl-CoA dehydrogenase: NTH_01355, mmgC_4, mmgC_5, NTH_04498, mmgC_8.
- 2-Pyrone-4,6-dicarboxylate <=> (1E)-4-Oxobut-1-ene-1,2,4-tricarboxylate. 2-Pyrone-4,6-dicarboxylate + H2O <=> (1E)-4-Oxobut-1-ene-1,2,4-tricarboxylate (R04277, EC 3.1.1.57). Catalysed by 2-pyrone-4,6-dicarboxylate lactonase: ligI (NTH_03186).
- (1E)-4-Oxobut-1-ene-1,2,4-tricarboxylate <=> (1E,3E)-4-Hydroxybuta-1,3-diene-1,2,4-tricarboxylate (R07839, EC 5.3.2.8). Catalysed by 4-oxalomesaconate tautomerase: galD (NTH_01141).
- trans-3-Hydroxy-L-proline <=> 1-Pyrroline-2-carboxylate. trans-3-Hydroxy-L-proline <=> 1-Pyrroline-2-carboxylate + H2O (R04374, EC 4.2.1.77). Catalysed by trans-L-3-hydroxyproline dehydratase: NTH_02372.
- 4-Carboxy-4-hydroxy-2-oxoadipate <=> (1E)-4-Oxobut-1-ene-1,2,4-tricarboxylate. 4-Carboxy-4-hydroxy-2-oxoadipate <=> (1E)-4-Oxobut-1-ene-1,2,4-tricarboxylate + H2O (R04478, EC 4.2.1.83). Catalysed by 4-oxalomesaconate hydratase: galB (NTH_01143).
- 3-(3-Hydroxyphenyl)propanoic acid <=> 3-(2,3-Dihydroxyphenyl)propanoate. 3-(3-Hydroxyphenyl)propanoic acid + Oxygen + NADH + H+ <=> 3-(2,3-Dihydroxyphenyl)propanoate + H2O + NAD+ (R06786, EC 1.14.13.127). Catalysed by 3-(3-hydroxy-phenyl)propionate hydroxylase: otcC.
- Phenylpropanoate <=> cis-3-(Carboxy-ethyl)-3,5-cyclo-hexadiene-1,2-diol. Phenylpropanoate + Oxygen + NADH + H+ <=> cis-3-(Carboxy-ethyl)-3,5-cyclo-hexadiene-1,2-diol + NAD+ (R06782, EC 1.14.12.19). Catalysed by 3-phenylpropionate/trans-cinnamate dioxygenase ferredoxin reductase component: thcD; 3-phenylpropionate/trans-cinnamate dioxygenase ferredoxin component: ndoA.
- 5-Hydroxyindoleacetaldehyde <=> 5-Hydroxyindoleacetate. 5-Hydroxyindoleacetaldehyde + NAD+ + H2O <=> 5-Hydroxyindoleacetate + H+ + NADH (R04903, EC 1.2.1.3). Catalysed by aldehyde dehydrogenase (NAD+): betB_1, aldB.
- 5-Hydroxykynurenamine <=> 4,6-Dihydroxyquinoline. 5-Hydroxykynurenamine + H2O + Oxygen <=> 4,6-Dihydroxyquinoline + Ammonia + Hydrogen peroxide + H2O (R04908, EC 1.4.3.4). Catalysed by monoamine oxidase: rebO.
- L-Selenocystathionine <=> Selenohomocysteine. L-Selenocystathionine + H2O <=> Selenohomocysteine + Ammonia + Pyruvate (R04941, EC 4.4.1.13). Catalysed by cysteine-S-conjugate beta-lyase: metC.
- Selenohomocysteine <=> L-Selenomethionine. Selenohomocysteine + 5-Methyltetrahydropteroyltri-L-glutamate <=> L-Selenomethionine + Tetrahydropteroyltri-L-glutamate (R09365, EC 2.1.1.13, 2.1.1.14). Catalysed by 5-methyltetrahydrofolate--homocysteine methyltransferase: metH_1, acsE; 5-methyltetrahydropteroyltriglutamate--homocysteine methyltransferase: xecA1.
- L-Selenomethionine <=> Selenomethionyl-tRNA(Met). ATP + L-Selenomethionine + tRNA(Met) <=> AMP + Diphosphate + Selenomethionyl-tRNA(Met) (R04773, EC 6.1.1.10). Catalysed by methionyl-tRNA synthetase: metG (NTH_03971).
- 2',3'-Cyclic GMP <=> Guanosine 3'-phosphate. 2',3'-Cyclic GMP + H2O <=> Guanosine 3'-phosphate (R05135, EC 3.1.4.16). Catalysed by 2',3'-cyclic-nucleotide 2'-phosphodiesterase / 3'-nucleotidase: yfkN_2; 2',3'-cyclic-nucleotide 2'-phosphodiesterase: NTH_01741.
- Guanosine 3'-phosphate <=> Guanosine. Guanosine 3'-phosphate + H2O <=> Guanosine + Orthophosphate (R02148, EC 3.1.3.6). Catalysed by 2',3'-cyclic-nucleotide 2'-phosphodiesterase / 3'-nucleotidase: yfkN_2; 5'/3'-nucleotidase: surE_1, surE_2.
- trans-3-Chloroacrylic acid <=> trans-3-Chloroallyl aldehyde. trans-3-Chloroallyl aldehyde + H2O <=> trans-3-Chloroacrylic acid + 2 H+ (R05237, EC 1.2.1.3). Catalysed by aldehyde dehydrogenase (NAD+): betB_1, aldB.
- trans-3-Chloroallyl aldehyde <=> trans-3-Chloro-2-propene-1-ol. trans-3-Chloro-2-propene-1-ol + NAD+ <=> trans-3-Chloroallyl aldehyde + NADH + H+ (R05233, EC 1.1.1.1). Catalysed by S-(hydroxymethyl)glutathione dehydrogenase / alcohol dehydrogenase: flhA_1.
- cis-3-Chloroacrylic acid <=> cis-3-Chloroallyl aldehyde. cis-3-Chloroallyl aldehyde + H2O <=> cis-3-Chloroacrylic acid + 2 H+ (R05238, EC 1.2.1.3). Catalysed by aldehyde dehydrogenase (NAD+): betB_1, aldB.
- cis-3-Chloroallyl aldehyde <=> cis-3-Chloro-2-propene-1-ol. cis-3-Chloro-2-propene-1-ol + NAD+ <=> cis-3-Chloroallyl aldehyde + NADH + H+ (R05234, EC 1.1.1.1). Catalysed by S-(hydroxymethyl)glutathione dehydrogenase / alcohol dehydrogenase: flhA_1.
- Chloroacetic acid <=> Chloroacetaldehyde. Chloroacetaldehyde + NAD+ + H2O <=> Chloroacetic acid + NADH + H+ (R05286, EC 1.2.1.3). Catalysed by aldehyde dehydrogenase (NAD+): betB_1, aldB.
- Chloroacetic acid <=> Glycolate. Chloroacetic acid + H2O <=> Glycolate + Hydrochloric acid (R05287, EC 3.8.1.2). Catalysed by 2-haloacid dehalogenase: hdl_IVa (NTH_03363).
- cis-2-Chloro-4-carboxymethylenebut-2-en-1,4-olide <=> 2-Chloromaleylacetate. cis-2-Chloro-4-carboxymethylenebut-2-en-1,4-olide + H2O <=> 2-Chloromaleylacetate (R05511, EC 3.1.1.45). Catalysed by carboxymethylenebutenolidase: clcD.
- 4-Chlorocatechol <=> 5-Chloro-2-hydroxymuconic semialdehyde. 4-Chlorocatechol + Oxygen <=> 5-Chloro-2-hydroxymuconic semialdehyde (R05406, EC 1.13.11.2). Catalysed by catechol 2,3-dioxygenase: catE.
- Cobalt-precorrin 3 <=> Cobalt-precorrin 4. Cobalt-precorrin 3 + S-Adenosyl-L-methionine <=> Cobalt-precorrin 4 + S-Adenosyl-L-homocysteine (R05809, EC 2.1.1.131). Catalysed by precorrin-3B C17-methyltransferase / cobalt-factor III methyltransferase: cobJ.
- D-Sorbitol <=> Sorbitol 6-phosphate. Protein N(pi)-phospho-L-histidine + D-Sorbitol <=> Protein histidine + Sorbitol 6-phosphate (R05820, EC 2.7.1.198). Catalysed by glucitol/sorbitol PTS system EIIA component: NTH_04149; glucitol/sorbitol PTS system EIIB component: srlE (NTH_04150); glucitol/sorbitol PTS system EIIC component: srlA (NTH_04151).
- L-Allothreonine <=> Glycine. L-Allothreonine <=> Glycine + Acetaldehyde (R06171, EC 4.1.2.48). Catalysed by threonine aldolase: ltaE.
- 4-Fluoromuconolactone <=> 2-Maleylacetate. 4-Fluoromuconolactone + H2O <=> 2-Maleylacetate + Hydrofluoric acid (R08121, EC 3.1.1.45). Catalysed by carboxymethylenebutenolidase: clcD.
- 1D-chiro-Inositol <=> 1-Keto-D-chiro-inositol. 1D-chiro-Inositol + NAD+ <=> 1-Keto-D-chiro-inositol + NADH + H+ (R09951, EC 1.1.1.369). Catalysed by myo-inositol 2-dehydrogenase / D-chiro-inositol 1-dehydrogenase: idhA, iolG_3.
- 1-Keto-D-chiro-inositol <=> 2,4,6/3,5-Pentahydroxycyclohexanone (R09952, EC 5.3.99.11). Catalysed by 2-keto-myo-inositol isomerase: NTH_03079.
- Linamarin <=> Acetone cyanohydrin. Linamarin + H2O <=> Acetone cyanohydrin + beta-D-Glucose (R10040, EC 3.2.1.21). Catalysed by beta-glucosidase: bglA.
- 2-Dehydro-3-deoxy-L-fuconate <=> 2,4-Diketo-3-deoxy-L-fuconate. 2-Dehydro-3-deoxy-L-fuconate + NAD+ <=> 2,4-Diketo-3-deoxy-L-fuconate + NADH + H+ (R10690, EC 1.1.1.434). Catalysed by 2-dehydro-3-deoxy-L-fuconate 4-dehydrogenase: NTH_04304.
- (S)-2-Aminobutanoate <=> 2-Oxobutanoate. (S)-2-Aminobutanoate + 2-Oxoglutarate <=> 2-Oxobutanoate + L-Glutamate (R10991, EC 2.6.1.42). Catalysed by branched-chain amino acid aminotransferase: ilvE_1, ilvE_3.
- (S)-2-Aminobutanoate <=> gamma-L-Glutamyl-L-2-aminobutyrate. ATP + L-Glutamate + (S)-2-Aminobutanoate <=> ADP + Orthophosphate + gamma-L-Glutamyl-L-2-aminobutyrate (R10993, EC 6.3.2.2). Catalysed by glutamate---cysteine ligase: egtA.
- gamma-L-Glutamyl-L-2-aminobutyrate <=> Ophthalmate. ATP + gamma-L-Glutamyl-L-2-aminobutyrate + Glycine <=> ADP + Orthophosphate + Ophthalmate (R10994, EC 6.3.2.3). Catalysed by glutathione synthase: gshB.
- H. pylori KDO2-lipid IVA <=> Stearoyl-KDO2-lipid IVA. Octadecanoyl-[acyl-carrier protein] + H. pylori KDO2-lipid IVA <=> Stearoyl-KDO2-lipid IVA + Acyl-carrier protein (R12193, EC 2.3.1.-). Catalysed by Kdo2-lipid IVA lauroyltransferase/acyltransferase: lpxM.
- Acyl-[acyl-carrier protein] <=> Acyl phosphate. Acyl-[acyl-carrier protein] + Orthophosphate <=> Acyl phosphate + Acyl-carrier protein (R12240, EC 2.3.1.274). Catalysed by phosphate acyltransferase: plsX (NTH_03629).
- Daidzin <=> Daidzein. Daidzin + H2O <=> Daidzein + beta-D-Glucose (R13051, EC 3.2.1.21). Catalysed by beta-glucosidase: bglA.
- Acyl-[acyl-carrier protein] + Malonyl-[acyl-carrier protein] <=> 3-Oxoacyl-[acyl-carrier protein] + CO2 + Acyl-carrier protein (R02768, EC 2.3.1.179, 2.3.1.41). Catalysed by 3-oxoacyl-[acyl-carrier-protein] synthase I: fabB; 3-oxoacyl-[acyl-carrier-protein] synthase II: fabF_1, fabF_2, fabF_4.

[Other genes on the map]
- petA (NTH_00805): ubiquinol-cytochrome c reductase iron-sulfur subunit [K00411; EC 7.1.1.8]
- fbcH_2 (NTH_00804): ubiquinol-cytochrome c reductase cytochrome b subunit [K00412]
- fbcH_1 (NTH_00803): ubiquinol-cytochrome c reductase cytochrome c1 subunit [K00413]
- atpB (NTH_03230): F-type H+-transporting ATPase subunit a [K02108]
- atpG_2 (NTH_03232): F-type H+-transporting ATPase subunit b [K02109]
- atpF (NTH_03233): F-type H+-transporting ATPase subunit b [K02109]
- atpE (NTH_03231): F-type H+-transporting ATPase subunit c [K02110]
- atpA (NTH_01979): F-type H+/Na+-transporting ATPase subunit alpha [K02111; EC 7.1.2.2, 7.2.2.1]
- atpD (NTH_01977): F-type H+/Na+-transporting ATPase subunit beta [K02112; EC 7.1.2.2, 7.2.2.1]
- atpH (NTH_01980): F-type H+-transporting ATPase subunit delta [K02113]
- atpC (NTH_01976): F-type H+-transporting ATPase subunit epsilon [K02114]
- atpG_1 (NTH_01978): F-type H+-transporting ATPase subunit gamma [K02115]
- ctaG (NTH_03273): cytochrome c oxidase assembly protein subunit 11 [K02258]
- ctaD_2 (NTH_02597): cytochrome c oxidase subunit I [K02274; EC 7.1.1.9]
- ctaD_3 (NTH_03270): cytochrome c oxidase subunit I [K02274; EC 7.1.1.9]
- ctaC_1 (NTH_00922): cytochrome c oxidase subunit II [K02275; EC 7.1.1.9]
- ctaC_3 (NTH_01189): cytochrome c oxidase subunit II [K02275; EC 7.1.1.9]
- ctaC_6 (NTH_02598): cytochrome c oxidase subunit II [K02275; EC 7.1.1.9]
- ctaC_7 (NTH_03269): cytochrome c oxidase subunit II [K02275; EC 7.1.1.9]
- ctaE_1 (NTH_02596): cytochrome c oxidase subunit III [K02276; EC 7.1.1.9]
- ctaE_2 (NTH_03274): cytochrome c oxidase subunit III [K02276; EC 7.1.1.9]
- fucU (NTH_04161): L-fucose mutarotase [K02431; EC 5.1.3.29]
- NTH_00246: O-antigen ligase [K02847; EC 2.4.99.26]
- ftsI (NTH_00587): cell division protein FtsI (penicillin-binding protein 3) [K03587; EC 3.4.16.4]
- mtgA (NTH_01795): peptidoglycan glycosyltransferase [K03814; EC 2.4.99.28]
- ndbB (NTH_01198): NADH:quinone reductase (non-electrogenic) [K03885; EC 1.6.5.9]
- pbpG (NTH_02363): penicillin-binding protein 1A [K05366; EC 2.4.99.28, 3.4.16.4]
- pbpF_1 (NTH_03390): penicillin-binding protein 1A [K05366; EC 2.4.99.28, 3.4.16.4]
- mrcA (NTH_04078): penicillin-binding protein 1A [K05366; EC 2.4.99.28, 3.4.16.4]
- pbpF_2 (NTH_04409): penicillin-binding protein 1C [K05367; EC 2.4.99.28]
- dacA (NTH_00252): serine-type D-Ala-D-Ala carboxypeptidase (penicillin-binding protein 5/6) [K07258; EC 3.4.16.4]
- dacC_2 (NTH_03974): serine-type D-Ala-D-Ala carboxypeptidase (penicillin-binding protein 5/6) [K07258; EC 3.4.16.4]
- NTH_01009: cytochrome c [K08738]
- cycM (NTH_02212): cytochrome c [K08738]
- gcvT_2 (NTH_01138): vanillate/3-O-methylgallate O-demethylase [K15066; EC 2.1.1.341]
- gcvT_3 (NTH_01148): vanillate/3-O-methylgallate O-demethylase [K15066; EC 2.1.1.341]
- ctaD_1 (NTH_00921): cytochrome c oxidase subunit I+III [K15408; EC 7.1.1.9]
- qoxB (NTH_01191): cytochrome c oxidase subunit I+III [K15408; EC 7.1.1.9]
- NTH_01684: enediyne biosynthesis protein E4 [K21162]

[Modules complete in this genome]
- Valine/isoleucine biosynthesis, pyruvate => valine / 2-oxobutanoate => isoleucine (M00019)
- Serine biosynthesis, glycerate-3P => serine (M00020)
- Cysteine biosynthesis, serine => cysteine (M00021)
- Shikimate pathway, phosphoenolpyruvate + erythrose-4P => chorismate (M00022)
- Tryptophan biosynthesis, chorismate => tryptophan (M00023)
- Tetrahydrofolate biosynthesis, GTP => THF (M00126)
- C10-C20 isoprenoid biosynthesis, bacteria (M00364)
- Histidine biosynthesis, PRPP => histidine (M00026)
- Ornithine biosynthesis, glutamate => ornithine (M00028)
- Pyrimidine degradation, uracil => beta-alanine, thymine => 3-aminoisobutanoate (M00046)
- De novo purine biosynthesis, PRPP + glutamine => IMP (M00048)
- Adenine ribonucleotide biosynthesis, IMP => ADP,ATP (M00049)
- Guanine ribonucleotide biosynthesis, IMP => GDP,GTP (M00050)
- Pyrimidine ribonucleotide biosynthesis, UMP => UDP/UTP,CDP/CTP (M00052)
- Ectoine biosynthesis, aspartate => ectoine (M00033)
- beta-Oxidation, acyl-CoA synthesis (M00086)
- C1-unit interconversion, prokaryotes (M00140)
- Histidine degradation, histidine => N-formiminoglutamate => glutamate (M00045)
- NADH:quinone oxidoreductase, prokaryotes (M00144)
- Succinate dehydrogenase, prokaryotes (M00149)
- Citrate cycle, first carbon oxidation, oxaloacetate => 2-oxoglutarate (M00010)
- Citrate cycle, second carbon oxidation, 2-oxoglutarate => oxaloacetate (M00011)
- Glyoxylate cycle (M00012)
- Glycolysis, core module involving three-carbon compounds (M00002)
- Gluconeogenesis, oxaloacetate => fructose-6P (M00003)
- Pentose phosphate pathway (Pentose phosphate cycle) (M00004)
- PRPP biosynthesis, ribose-5P => PRPP (M00005)
- Pentose phosphate pathway, oxidative phase, glucose-6P => ribulose-5P (M00006)
- Glycolysis (Embden-Meyerhof pathway), glucose => pyruvate (M00001)
- Glutathione biosynthesis, glutamate => glutathione (M00118)
- Pentose phosphate pathway, non-oxidative phase, fructose-6P => ribose-5P (M00007)
- Entner-Doudoroff pathway, glucose-6P => glyceraldehyde-3P + pyruvate (M00008)
- Citrate cycle (TCA cycle, Krebs cycle) (M00009)
- Proline biosynthesis, glutamate => proline (M00015)
- Lysine biosynthesis, succinyl-DAP pathway, aspartate => lysine (M00016)
- Threonine biosynthesis, aspartate => homoserine => threonine (M00018)
- Coenzyme A biosynthesis, pantothenate => CoA (M00120)
- Propanoyl-CoA metabolism, propanoyl-CoA => succinyl-CoA (M00741)
- Cytochrome bc1 complex respiratory unit (M00151)
- Cytochrome c oxidase, prokaryotes (M00155)
- UDP-Glc biosynthesis, Glc => UDP-Glc (M00549)
- Galactonate degradation, De Ley-Doudoroff pathway, galactonate => glycerate-3P (M00552)
- Betaine biosynthesis, choline => betaine (M00555)
- Glycine cleavage system (M00621)
- Assimilatory nitrate reduction, nitrate => ammonia (M00531)
- Isoleucine biosynthesis, threonine => 2-oxobutanoate => isoleucine (M00570)
- F-type ATPase, prokaryotes and chloroplasts (M00157)
- Leucine biosynthesis, 2-oxoisovalerate => 2-oxoisocaproate (M00432)
- Fatty acid biosynthesis, elongation (M00083)
- Pyruvate oxidation, pyruvate => acetyl-CoA (M00307)
- Phosphatidylcholine (PC) biosynthesis, PE => PC (M00091)
- Phosphatidylethanolamine (PE) biosynthesis, PA => PS => PE (M00093)
- CAM (Crassulacean acid metabolism), light (M00169)
- Arginine biosynthesis, ornithine => arginine (M00844)
- dTDP-L-Rha biosynthesis, Glc-1P => dTDP-L-Rha (M00793)
- Lipoic acid biosynthesis, plants and bacteria, octanoyl-ACP => dihydrolipoyl-E2/H (M00881)
- Proline degradation, proline => glutamate (M00970)
- Cobalamin biosynthesis, aerobic, uroporphyrinogen III => precorrin 2 => cobyrinate a,c-diamide (M00925)
- UDP-GlcNAc biosynthesis, prokaryotes, Fru-6P => UDP-GlcNAc (M00909)
- UDP-MurNAc biosynthesis, Fru-6P => UDP-MurNAc (M00995)
- Sulfide oxidation, sulfide => sulfur (M00985)
- GDP-Man biosynthesis, Fru-6P => GDP-Man (M01000)
